all_models_refined (auz107/DS_Lab): genome-scale metabolic model of Cryptosporidium hominis
File all_models_refined.mat in the GitHub repository auz107/DS_Lab.

The model has 730 reactions, 908 metabolites and 0 genes. Metabolites by compartment: cytosol 688, extracellular space 133, mitochondrion 39, nucleus 28, endoplasmic reticulum 14, Golgi apparatus 5, lysosome 1.
The model file names no subsystems; reactions are grouped by the subsystem or pathway that their identifiers have in BiGG, VMH, KEGG or MetaCyc, so a group may be only a fragment of its pathway.

Subsystems (reactions, genes):
- Transport: 126, 0
- Reactions with no subsystem: 67, 0
- Exchange and demand reactions: 52, 0
- Nucleotide Salvage Pathway: 47, 0
- Fatty acid activation: 30, 0
- Glycerophospholipid metabolism: 25, 0
- Cofactor and Prosthetic Group Biosynthesis: 22, 0
- Glycolysis / Gluconeogenesis: 21, 0
- tRNA charging: 20, 0
- Nucleotides: 20, 0
- Arginine and proline metabolism: 19, 0
- Alternate Carbon Metabolism: 17, 0
- Fatty acid synthesis: 16, 0
- Oxidative Phosphorylation: 13, 0
- Membrane Lipid Metabolism: 12, 0
- N-Glycan biosynthesis: 10, 0
- Tyrosine metabolism: 9, 0
- Cell Envelope Biosynthesis: 9, 0
- Phospholipid Biosynthesis: 9, 0
- Inositol phosphate metabolism: 9, 0
- Starch and sucrose metabolism: 7, 0
- VITAMIN A METABOLISM: 7, 0
- Pyruvate metabolism: 6, 0
- Lipid & Cell Wall Metabolism: 6, 0
- Purine and Pyrimidine Biosynthesis: 6, 0
- Tryptophan metabolism: 5, 0
- Lysine metabolism: 5, 0
- Citric Acid Cycle: 5, 0
- Tyrosine, Tryptophan, and Phenylalanine Metabolism: 5, 0
- Pentose phosphate pathway: 5, 0
- Anaplerotic Reactions: 5, 0
- Fatty Acid Degradation: 4, 0
- Triacylglycerol Synthesis: 4, 0
- Glycerolipid Synthesis: 4, 0
- Fructose and mannose metabolism: 4, 0
- Cell wall: 4, 0
- Threonine and Lysine Metabolism: 3, 0
- Methionine Metabolism: 3, 0
- Alanine and Aspartate Metabolism: 3, 0
- Transport, extracellular: 3, 0
- Vitamin B6 metabolism: 3, 0
- Propanoate metabolism: 2, 0
- Aminosugars metabolism: 2, 0
- Lipids: 2, 0
- Methionine and cysteine metabolism: 2, 0
- Folate Metabolism: 2, 0
- Coenzymes and prosthetic groups: 2, 0
- Cysteine Metabolism: 2, 0
- Selenoamino acid metabolism: 2, 0
- Glycoprotein Metabolism: 2, 0
- Cholesterol metabolism: 2, 0
- Teichoic acid biosynthesis: 2, 0
- Central Metabolism: 2, 0
- Terpenoid backbone biosynthesis: 2, 0
- Glycine and Serine Metabolism: 2, 0
- Glutamate metabolism: 2, 0
- Amino Acid Metabolism: 2, 0
- Histidine metabolism: 2, 0
- TCA cycle: 2, 0
- NAD Metabolism: 2, 0
- Valine, leucine and isoleucine degradation: 2, 0
- beta-Alanine metabolism: 1, 0
- Ubiquinone and other terpenoid-quinone biosynthesis: 1, 0
- Glyoxylate Metabolism: 1, 0
- Glycosylphosphatidylinositol (GPI)-anchor biosynthesis: 1, 0
- Pyruvate Met: 1, 0
- Nucleotide Metabolism: 1, 0
- Transport, Lysosomal: 1, 0
- Biotin metabolism: 1, 0
- Sulfite metabolism: 1, 0
- Respiratory chain: 1, 0
- Pyrimidine metabolism: 1, 0
- Fatty Acid Metabolism: 1, 0
- Fatty acid biosynthesis: 1, 0
- Fatty acid oxidation: 1, 0
- Glyoxylate and dicarboxylate metabolism: 1, 0
- Galactose metabolism: 1, 0
- O-Glycan biosynthesis: 1, 0
- Glycine, serine, alanine, and threonine metabolism: 1, 0
- GlycolysisGluconeogenesis: 1, 0
- Glutathione metabolism: 1, 0
- Nitrogen metabolism: 1, 0
- Butanoate metabolism: 1, 0
- Aminosugar metabolism: 1, 0
- Fatty acid elongation: 1, 0
- Vitamins & Cofactor Biosynthesis: 1, 0
- Polyprenyl Metabolism: 1, 0
- Oxidoreduction of electron transfer metabolites: 1, 0
- Purine metabolism: 1, 0
- Alkaloid biosynthesis II: 1, 0
- Valine, leucine, and isoleucine metabolism: 1, 0
- Glycolysis: 1, 0
- Phenylalanine metabolism: 1, 0
- Redox Metabolism: 1, 0
- Amino acids and related molecules: 1, 0
- Pyridoxine Metabolism: 1, 0
- Proline Metabolism: 1, 0
- N-Glycan Degradation: 1, 0
- Sterol Metabolism: 1, 0
- Nucleotide interconversion: 1, 0
- Pentose and glucuronate interconversions: 1, 0

Biomass reaction R_biomass_target: 0.0162 Nicotinamide adenine dinucleotide + 105.053 ATP C10H12N5O13P3 + 0.0002 Nicotinamide adenine dinucleotide phosphate - reduced + 0.0047 AMP C10H12N5O7P + 0.0009 Nicotinamide adenine dinucleotide phosphate + 0.0009 Diphosphate + 0.0674 GTP C10H12N5O14P3 + 0.0005 GMP C10H12N5O8P + 0.257981 ala-L + 0.0473897 cys-L + 0.270219 Glycine + 0.176597 arg-L + 0.218152 asn-L + 0.230279 asp-L + 0.103857 gln-L + 0.308172 glu-L + 0.0577859 his-L + 0.343143 ile-L + 0.350015 leu-L + 0.327414 lys-L + 0.101532 met-L + 0.171392 phe-L + 0.137139 pro-L + 0.244439 ser-L + 0.203966 thr-L + 0.03584 trp-L + 0.170935 tyr-L + 0.287641 val-L + 0.0173667 DATP C10H12N5O12P3 + 0.00956675 DCTP C9H12N3O13P3 + 0.00956675 DGTP C10H12N5O13P3 + 0.0173667 DTTP C10H13N2O14P3 + 0.0394 CTP C9H12N3O14P3 + 0.0003 CDP C9H12N3O11P2 + 0.001 CMP C9H12N3O8P + 0.0415 UTP C9H11N2O15P3 + 0.0002 GDP C10H12N5O11P2 + 0.0085628 m12dg_CT + 0.0110441 d12dg_CT + 0.00663106 t12dg_CT + 0.000458142 cdlp_CT + 0.017672 pgly_CT + 0.00217459 lysylpgly_CT + 0.0562227 psetha_CT => 105.053 H+ + 105.051 ADP C10H12N5O10P2 + 105.053 Phosphate